ADN salvage in Arabidopsis thaliana
Subsystem of Result_Arabidopsis_CoreModel (ankueken/SCC), a genome-scale metabolic model of Arabidopsis thaliana. It holds 4 reactions and 10 genes.

- ATP + Adenosine => ADP + H+, proton + Adenosine 5-phosphate in the cytosol. ADN kinase (EC 2.7.1.20), encoded by ADK1 or ADK2.
- H2O, water + Adenosine => H+, proton + Ribose + Adenine in the cytosol. ADN nucleosidase (EC 3.2.2.7), encoded by URH1.
- Adenine + 5-Phosphoribosyl 1-pyrophosphate => Diphosphate, Pyrophosphate + Adenosine 5-phosphate in the cytosol. AD PRPP-transferase (EC 2.4.2.7), encoded by 2*(APT4 or APT5 or APT3 or APT1 or APT2).
- ATP + Ribose => H+, proton + ADP + Ribose 5-phosphate in the chloroplast. Ribokinase (EC 2.7.1.15), encoded by AT1G17160.